One subsystem of EMBL GEMs Ochrobactrum anthropi ATCC 49188, a genome-scale metabolic model of Ochrobactrum anthropi ATCC 49188: 9 reactions and 11 genes.
The model file names no subsystems; reactions are grouped by the subsystem or pathway that their identifiers have in BiGG, VMH, KEGG or MetaCyc, so a group may be only a fragment of its pathway.

reaction | equation | compartment | EC | gene rule | PMID
Oxoglutarate dehydrogenase (dihydrolipoamide S-succinyltransferase) | CoA + S Succinyldihydrolipoamide => Succinyl-CoA + Dihydrolipoamide | cytosol | 2.3.1.61 | WP_012091130.1 | -
Succinyl-CoA synthetase (ADP-forming) | ATP + CoA + Succinate <=> ADP + Phosphate + Succinyl-CoA | cytosol | 6.2.1.5 | sucD [WP_010657593_1] and sucC [WP_010657594_1] | -
Fumarase | Fumarate + H2O <=> L-Malate | cytosol | 4.2.1.2 | WP_011982743.1 or WP_012092106.1 | -
Malate dehydrogenase | L-Malate + NAD+ <=> H+ + NADH + Oxaloacetate | cytosol | 1.1.1.37 | mdh [WP_010657595_1] | -
Citrate synthase | Acetyl-CoA + H2O + Oxaloacetate => Citrate + CoA + H+ | cytosol | 2.3.3.3 | gltA [WP_010659989_1] or WP_012092006.1 or WP_012092007.1 | -
Aconitase | Citrate <=> Isocitrate | cytosol | 4.2.1.3 | WP_011982327.1 | -
Aconitase (half-reaction B, Isocitrate hydro-lyase) | Cis-Aconitate + H2O <=> Isocitrate | cytosol | 4.2.1.3 | WP_011982327.1 | -
Isocitrate dehydrogenase (NADP) | Isocitrate + NADP+ <=> 2-Oxoglutarate + CO2 + NADPH | cytosol | 1.1.1.42 | WP_012091920.1 | -
Aconitase (half-reaction A, Citrate hydro-lyase) | Citrate <=> Cis-Aconitate + H2O | cytosol | 4.2.1.3 | WP_011982327.1 | -

Subsystem: Citric Acid Cycle